AGORA2 Escherichia coli STEC 7v: Glutamate metabolism
Organism: Escherichia coli STEC 7v
11 reactions and 17 genes.

- D-Glutamate ⇌ L-glutamate in the cytosol. glutamate racemase (EC 5.1.1.3), encoded by 754082.3.4561.peg.
- 4-Aminobutanoate + 2-Oxoglutarate ⇌ L-glutamate + Succinic semialdehyde in the cytosol. 4-aminobutyrate transaminase (EC 2.6.1.19), encoded by ECSTEC7V_RS16225 or ECSTEC7V_RS07295.
- 2-Oxoglutarate + L-alanine ⇌ L-glutamate + Pyruvate in the cytosol. L-Alanine Transaminase (EC 2.6.1.2), encoded by 754082.3.2674.peg.
- ATP + L-glutamate + Ammonium → ADP + L-glutamine + H+ + phosphate in the cytosol. Glutamine Synthetase (EC 6.3.1.2), encoded by 754082.3.4450_18.peg.
- L-glutamine + H2O → L-glutamate + Ammonium in the cytosol. glutaminase (EC 1.4.1.13, 1.4.7.1, 3.5.1.2, 3.5.1.38, 4.3.3.6, 6.3.4.2, 6.3.5.2, 6.3.5.4, 6.3.5.5), encoded by 754082.3.1596.peg or 754082.3.588.peg.
- L-glutamate + H+ → 4-Aminobutanoate + CO2 in the cytosol. Glutamate Decarboxylase (EC 4.1.1.15), encoded by ECSTEC7V_RS07995 or ECSTEC7V_RS20770.
- L-glutamate + H2O + NADP+ ⇌ 2-Oxoglutarate + H+ + NADPH + Ammonium in the cytosol. glutamate dehydrogenase (NADP) (EC 1.4.1.4), encoded by 754082.3.2089_8.peg.
- 2 L-glutamate + NADP+ ⇌ 2-Oxoglutarate + L-glutamine + H+ + NADPH in the cytosol. L-Glutamate:NADP+ oxidoreductase (transaminating) (EC 1.4.1.13), encoded by ECSTEC7V_RS19280 and (ECSTEC7V_RS15955 or ECSTEC7V_RS19285).
- 2-Oxoglutarate + L-glutamine + H+ + NADH → 2 L-glutamate + NAD+ in the cytosol. glutamate synthase (NADH2) (EC 1.4.1.13), encoded by 754082.3.2899_2.peg or 754082.3.3749_1.peg or 754082.3.3750_2.peg.
- 1-Pyrroline-5-carboxylate + 2 H2O + NAD+ → L-glutamate + H+ + NADH in the cytosol. 1-pyrroline-5-carboxylate dehydrogenase (EC 1.5.1.12), encoded by ECSTEC7V_RS08655.
- L-Glutamate 5-semialdehyde + H2O + NAD+ → L-glutamate + 2 H+ + NADH in the cytosol. 1-pyrroline-5-carboxylate dehydrogenase (EC 1.5.1.12), encoded by ECSTEC7V_RS08655.